One subsystem of KBase model GCF_000185965.1, a genome-scale metabolic model of Pseudoxanthomonas suwonensis 11-1: 6 reactions and 8 genes.
The model file names no subsystems; reactions are grouped by the subsystem or pathway that their identifiers have in BiGG, VMH, KEGG or MetaCyc, so a group may be only a fragment of its pathway.

1. dTTP:alpha-D-glucose-1-phosphate thymidylyltransferase, EC 2.7.7.24
   Glucose-1-phosphate + TTP <-> PPi + dTDPglucose  (cytosol)
   Genes: PSESU_RS12290
   KEGG R02328

2. dTDPglucose 4,6-hydro-lyase, EC 4.2.1.46
   dTDPglucose -> H2O + dTDP-4-oxo-6-deoxy-D-glucose  (cytosol)
   Genes: PSESU_RS12295 and PSESU_RS15010 and PSESU_RS14245
   KEGG R06513

3. dTDP-4-dehydro-6-deoxy-D-glucose 3,5-epimerase, EC 5.1.3.13
   dTDP-4-oxo-6-deoxy-D-glucose <-> dTDP-4-oxo-L-rhamnose  (cytosol)
   Genes: PSESU_RS12285
   KEGG R06514

4. dTDP-6-deoxy-L-mannose:NADP+ 4-oxidoreductase, EC 1.1.1.133
   NADP + dTDP-rhamnose <-> NADPH + H+ + dTDP-4-oxo-L-rhamnose  (cytosol)
   Genes: PSESU_RS12280
   KEGG R02777

5. 1D-myo-Inositol 3-phosphate phosphohydrolase, EC 3.1.3.25
   H2O + Inositol 3-phosphate -> Phosphate + L-Inositol  (cytosol)
   Genes: PSESU_RS09385
   KEGG R01187

6. ATP:D-glucose 6-phosphotransferase, EC 2.7.1.1, 2.7.1.2
   ATP + D-Glucose <-> ADP + H+ + D-glucose-6-phosphate  (cytosol)
   Genes: PSESU_RS06475
   KEGG R00299

Subsystem: Streptomycin biosynthesis